Pentose phosphate pathway in an organism or community that the file does not name
Subsystem of SRR9205777.asm1 (Gibbons-Lab/2021_microbiome_course_data), a genome-scale metabolic model of an organism or community that the file does not name. It holds 15 reactions and 17 genes.
The model file names no subsystems; reactions are grouped by the subsystem or pathway that their identifiers have in BiGG, VMH, KEGG or MetaCyc, so a group may be only a fragment of its pathway.

1. Glucose 6-phosphate dehydrogenase (G6PDH2r), EC 1.1.1.363, 1.1.1.49
   D-Glucose 6-phosphate + NADP+ <-> 6-phospho-D-glucono-1,5-lactone + H+ + NADPH  (cytosol)
   Genes: k141_59_26

2. 6-phosphogluconolactonase (PGL), EC 3.1.1.31
   6-phospho-D-glucono-1,5-lactone + H2O -> 6-Phospho-D-gluconate + H+  (cytosol)
   Genes: k141_32_117 or k141_38_233 or k141_59_25 or k141_59_26

3. 6-phosphogluconate dehydratase (EDD), EC 4.2.1.12
   6-Phospho-D-gluconate -> 2-Dehydro-3-deoxy-D-gluconate 6-phosphate + H2O  (cytosol)
   Genes: k141_35_3

4. 2-dehydro-3-deoxy-phosphogluconate aldolase (EDA), EC 4.1.2.14, 4.1.2.55
   2-Dehydro-3-deoxy-D-gluconate 6-phosphate -> Glyceraldehyde 3-phosphate + Pyruvate  (cytosol)
   Genes: k141_29_87

5. Transaldolase (TALA), EC 2.2.1.2
   Glyceraldehyde 3-phosphate + Sedoheptulose 7-phosphate <-> D-Erythrose 4-phosphate + D-Fructose 6-phosphate  (cytosol)
   Genes: k141_26_67

6. Sedoheptulose 1,7-bisphosphate D-glyceraldehyde-3-phosphate-lyase (FBA3), EC 4.1.2.13
   Sedoheptulose 1,7-bisphosphate <-> Dihydroxyacetone phosphate + D-Erythrose 4-phosphate  (cytosol)
   Genes: k141_72_9

7. Transketolase (TKT2), EC 2.2.1.1
   D-Erythrose 4-phosphate + D-Xylulose 5-phosphate <-> D-Fructose 6-phosphate + Glyceraldehyde 3-phosphate  (cytosol)
   Genes: k141_27_88

8. Transketolase (TKT1), EC 2.2.1.1
   Alpha-D-Ribose 5-phosphate + D-Xylulose 5-phosphate <-> Glyceraldehyde 3-phosphate + Sedoheptulose 7-phosphate  (cytosol)
   Genes: k141_27_88

9. Phosphofructokinase (s7p) (PFK_3), EC 2.7.1.11
   ATP + Sedoheptulose 7-phosphate -> ADP + H+ + Sedoheptulose 1,7-bisphosphate  (cytosol)
   Genes: k141_17_68 or k141_35_19

10. Sedoheptulose-bisphosphatase (SBP), EC 3.1.3.11, 3.1.3.37
   H2O + Sedoheptulose 1,7-bisphosphate -> Phosphate + Sedoheptulose 7-phosphate  (cytosol)
   Genes: k141_59_33

11. Phosphogluconate dehydrogenase (GND), EC 1.1.1.351, 1.1.1.44
   6-Phospho-D-gluconate + NADP+ -> CO2 + NADPH + D-Ribulose 5-phosphate  (cytosol)
   Genes: k141_59_27

12. Ribulose 5-phosphate 3-epimerase (RPE), EC 5.1.3.1
   D-Ribulose 5-phosphate <-> D-Xylulose 5-phosphate  (cytosol)
   Genes: k141_86_65

13. Ribose-5-phosphate isomerase (RPI), EC 5.3.1.6
   Alpha-D-Ribose 5-phosphate <-> D-Ribulose 5-phosphate  (cytosol)
   Genes: k141_27_87 or k141_35_135

14. Glucose 6 phosphate isomerase (G6PI), EC 5.1.3.15, 5.3.1.9
   D-Glucose 6-phosphate <-> Beta D glucose 6 phosphate  (cytosol)
   Genes: k141_20_3

15. Beta-D-Glucose-6-phosphate NADP+ 1-oxoreductase (G6PBDH), EC 1.1.1.363, 1.1.1.49
   Beta D glucose 6 phosphate + NADP+ -> 6-phospho-D-glucono-1,5-lactone + H+ + NADPH  (cytosol)
   Genes: k141_59_26

Genes: k141_29_87, k141_35_3, k141_72_9, k141_59_26, k141_20_3, k141_59_27, k141_17_68, k141_35_19, k141_32_117, k141_38_233, k141_59_25, k141_86_65, k141_27_87, k141_35_135, k141_59_33, k141_26_67, k141_27_88